Path2Models BMID000000140491: Galactose metabolism
Organism: Streptococcus pneumoniae serotype 2 (strain D39 / NCTC 7466)
33 reactions and 48 genes.
The model assigns no subsystems; reactions are grouped by the KEGG pathway of their KEGG reaction, so a group may be only a fragment of its pathway. Arrows are two-way because the pipeline did not curate directions.

1. alpha-D-Glucose 1-phosphate 1,6-phosphomutase, EC 5.4.2.10, 5.4.2.2, 5.4.2.5, 5.4.2.6, 5.4.2.8
   alpha-D-glucose 6-phosphate(2-) <=> alpha-D-glucose 1-phosphate(2-)  (intracellular)
   Genes: SPD_1326 or MetaCyc_GIX6_1326_MONOMER

2. UTP:alpha-D-glucose-1-phosphate uridylyltransferase, EC 2.7.7.9
   H(+) + diphosphate(3-) + UDP-D-glucose(2-) <=> H(+) + UTP (3-) + alpha-D-glucose 1-phosphate(2-)  (intracellular)
   Genes: SPD_1919 or MetaCyc_GIX6_1919_MONOMER

3. UDP-glucose:alpha-D-galactose-1-phosphate uridylyltransferase, EC 2.7.7.12
   alpha-D-galactose 1-phosphate(2-) + UDP-D-glucose(2-) <=> alpha-D-glucose 1-phosphate(2-) + UDP-alpha-D-galactose  (intracellular)
   Genes: SPD_1613 or SPD_1633 or MetaCyc_GIX6_1613_MONOMER or MetaCyc_GIX6_1633_MONOMER

4. UDP-glucose 4-epimerase, EC 5.1.3.2
   UDP-D-glucose(2-) <=> UDP-alpha-D-galactose  (intracellular)
   Genes: SPD_1432 or SPD_1612 or SPD_1648 or MetaCyc_GIX6_1432_MONOMER or MetaCyc_GIX6_1612_MONOMER

5. UTP:alpha-D-galactose-1-phosphate uridylyltransferase, EC 2.7.7.10
   H(+) + diphosphate(3-) + UDP-alpha-D-galactose <=> H(+) + UTP (3-) + alpha-D-galactose 1-phosphate(2-)  (intracellular)
   Genes: SPD_1613 or SPD_1633

6. ATP:D-galactose 1-phosphotransferase, EC 2.7.1.6
   H(+) + alpha-D-galactose 1-phosphate(2-) + ADP <=> ATP + D-galactopyranose  (intracellular)
   Genes: SPD_1634

7. R03634, EC 3.2.1.22
   raffinose + D-galactopyranose <=> stachyose + H2O  (intracellular)
   Genes: SPD_1678

8. Stachyose fructohydrolase, EC 3.2.1.26
   stachyose + H2O <=> beta-D-fructofuranose + manninotriose  (intracellular)
   Genes: SPD_1534 or SPD_1582

9. R05549, EC 3.2.1.22
   melibiose + D-galactopyranose <=> manninotriose + H2O  (intracellular)
   Genes: SPD_1678

10. Raffinose fructohydrolase, EC 3.2.1.26
   H2O + raffinose <=> melibiose + beta-D-fructofuranose  (intracellular)
   Genes: SPD_1534 or SPD_1582

11. melibiose galactohydrolase, EC 3.2.1.20, 3.2.1.22
   melibiose + H2O <=> D-glucopyranose + D-galactopyranose  (intracellular)
   Genes: SPD_1678

12. Raffinose galactohydrolase, EC 3.2.1.22
   H2O + raffinose <=> sucrose + D-galactopyranose  (intracellular)
   Genes: SPD_1678

13. Galactosylglycerol galactohydrolase, EC 3.2.1.22
   H2O + 3-beta-D-galactosyl-sn-glycerol <=> alditol + D-galactopyranose  (intracellular)
   Genes: SPD_1678

14. Epimelibiose galactohydrolase, EC 3.2.1.22
   H2O + Epimelibiose <=> D-mannopyranose + D-galactopyranose  (intracellular)
   Genes: SPD_1678

15. Melibiitol galactohydrolase, EC 3.2.1.22
   H2O + 1-O-β-D-glucopyranosyl-D-mannitol <=> D-glucitol + D-galactopyranose  (intracellular)
   Genes: SPD_1678

16. 3-O-alpha-D-Galactosyl-1D-myo-inositol galactohydrolase, EC 3.2.1.22
   H2O + alpha-D-galactosyl-(1->3)-1D-myo-inositol <=> myo-inositol + D-galactopyranose  (intracellular)
   Genes: SPD_1678

17. Lactose galactohydrolase, EC 3.2.1.108, 3.2.1.23
   H2O + lactose <=> D-galactopyranose + alpha-D-glucose  (intracellular)
   Genes: SPD_0562

18. ATP:alpha-D-glucose 6-phosphotransferase, EC 2.7.1.1, 2.7.1.2
   H(+) + alpha-D-glucose 6-phosphate(2-) + ADP <=> ATP + alpha-D-glucose  (intracellular)
   Genes: SPD_0580

19. alpha-D-Glucose 6-phosphate phosphohydrolase, EC 3.1.3.9
   H2O + alpha-D-glucose 6-phosphate(2-) <=> phosphate + alpha-D-glucose  (intracellular)
   Genes: SPD_0580

20. Galactan galactohydrolase, EC 3.2.1.23
   H2O + galactan <=> galactan + D-galactopyranose  (intracellular)
   Genes: SPD_0065 or SPD_0562

21. UTP:D-Tagatose 6-phosphate 1-phosphotransferase, EC 2.7.1.11
   2 H(+) + D-tagatose 1,6-bisphosphate + UDP <=> UTP (3-) + D-tagatofuranose 6-phosphate(2-)  (intracellular)
   Genes: SPD_0789 or SPD_1051

22. ATP:D-tagatose-6-phosphate 1-phosphotransferase, EC 2.7.1.11, 2.7.1.144, 2.7.1.145, 2.7.1.56
   H(+) + D-tagatose 1,6-bisphosphate + ADP <=> ATP + D-tagatofuranose 6-phosphate(2-)  (intracellular)
   Genes: SPD_1051 or SPD_0789 or MetaCyc_GIX6_1051_MONOMER

23. CTP:D-Tagatose 6-phosphate 1-phosphotransferase, EC 2.7.1.11
   2 H(+) + D-tagatose 1,6-bisphosphate + CDP <=> CTP(3-) + D-tagatofuranose 6-phosphate(2-)  (intracellular)
   Genes: SPD_0789 or SPD_1051

24. ITP:D-Tagatose 6-phosphate 1-phosphotransferase, EC 2.7.1.11
   2 H(+) + D-tagatose 1,6-bisphosphate + IDP <=> ITP(3-) + D-tagatofuranose 6-phosphate(2-)  (intracellular)
   Genes: SPD_0789 or SPD_1051

25. D-Galactose 6-phosphate ketol-isomerase, EC 5.3.1.26
   D-tagatofuranose 6-phosphate(2-) <=> D-galactose 6-phosphate  (intracellular)
   Genes: SPD_1052 or SPD_1053 or MetaCyc_GIX6_1052_MONOMER or MetaCyc_GIX6_1053_MONOMER

26. Lactose 6-phosphate 6-phosphogalactohydrolase, EC 3.2.1.85
   H2O + lactose 6-phosphate <=> beta-D-glucose + D-galactose 6-phosphate  (intracellular)
   Genes: SPD_0427 or SPD_1046 or MetaCyc_GIX6_427_MONOMER or MetaCyc_GIX6_1046_MONOMER

27. UDP-D-galactopyranose furanomutase, EC 5.4.99.9
   UDP-alpha-D-galactose <=> UDP-alpha-D-galactofuranose  (intracellular)
   Genes: MetaCyc_GIX6_327_MONOMER

28. Protein-N(pai)-phosphohistidine:sugar N(pai)-phosphotransferase, EC 2.7.1.69
   2 H(+) + galactitol 1-phosphate + Protein histidine <=> galactitol + Protein N(pi)-phospho-L-histidine  (intracellular)
   Genes: SPD_0559 or SPD_0560 or SPD_0561 or SPD_1057

29. Protein-N(pai)-phosphohistidine:sugar N(pai)-phosphotransferase, EC 2.7.1.69
   2 H(+) + lactose 6-phosphate + Protein histidine <=> lactose + Protein N(pi)-phospho-L-histidine  (intracellular)
   Genes: SPD_0424 or SPD_0426 or SPD_0428 or SPD_1047 or SPD_1048

30. Protein-N(pai)-phosphohistidine:N-Acetyl-D-galactosamine N(pai)-phosphotransferase, EC 2.7.1.69
   2 H(+) + Protein histidine + N-acetyl-D-galactosamine 6-phosphate <=> N-acetyl-D-galactosamine + Protein N(pi)-phospho-L-histidine  (intracellular)
   Genes: SPD_0293 or SPD_0295 or SPD_0296 or SPD_0297

31. Protein-N(pai)-phosphohistidine:D-Galactosamine N(pai)-phosphotransferase, EC 2.7.1.69
   2 H(+) + D-galactosamine 6-phosphate + Protein histidine <=> Protein N(pi)-phospho-L-histidine + D-Chondrosamine  (intracellular)
   Genes: SPD_0293

32. D-tagatose 1,6-bisphosphate D-glyceraldehyde-3-phosphate-lyase (glycerone-phosphate-forming), EC 4.1.2.40
   D-tagatose 1,6-bisphosphate <=> D-glyceraldehyde 3-phosphate + glycerone phosphate  (intracellular)
   Genes: SPD_1050 or MetaCyc_GIX6_1050_MONOMER

33. N-acetyl-D-galactosamine 6-phosphate amidohydrolase, EC 3.5.1.25
   H2O + N-acetyl-D-galactosamine 6-phosphate <=> acetate + D-galactosamine 6-phosphate  (intracellular)
   Genes: MetaCyc_GIX6_1866_MONOMER

Genes: SPD_1326, MetaCyc_GIX6_1326_MONOMER, SPD_0580, SPD_1919, MetaCyc_GIX6_1919_MONOMER, SPD_0559, SPD_0560, SPD_0561, SPD_1057, SPD_1678, SPD_1051, SPD_0789, MetaCyc_GIX6_1051_MONOMER, SPD_1050, MetaCyc_GIX6_1050_MONOMER, SPD_0427, SPD_1046, MetaCyc_GIX6_427_MONOMER, MetaCyc_GIX6_1046_MONOMER, SPD_1534, SPD_1582, SPD_0424, SPD_0426, SPD_0428, SPD_1047, SPD_1048, SPD_0562, SPD_1432, SPD_1612, SPD_1648, MetaCyc_GIX6_1432_MONOMER, MetaCyc_GIX6_1612_MONOMER, SPD_1613, SPD_1633, MetaCyc_GIX6_1613_MONOMER, MetaCyc_GIX6_1633_MONOMER, SPD_1634, SPD_0065, SPD_1052, SPD_1053, MetaCyc_GIX6_1052_MONOMER, MetaCyc_GIX6_1053_MONOMER, SPD_0293, SPD_0295, SPD_0296, SPD_0297, MetaCyc_GIX6_1866_MONOMER, MetaCyc_GIX6_327_MONOMER